AGORA2 Moraxella catarrhalis BC7: Histidine metabolism
Organism: Moraxella catarrhalis BC7
15 reactions and 20 genes.
Reactions are grouped by the subsystem they have in other AGORA2 strains.

- ATP + 5-Phospho-alpha-D-ribose 1-diphosphate => Diphosphate + 1-(5-Phosphoribosyl)-ATP in the cytoplasm. ATP phosphoribosyltransferase (EC 2.4.2.17), encoded by 857575.3.1183_2.peg. MetaNetX MNXR68424.
- H2O + 1-(5-Phosphoribosyl)-ATP => H+ + Diphosphate + 1-(5-Phosphoribosyl)-AMP in the cytoplasm. phosphoribosyl-ATP pyrophosphatase (EC 3.6.1.31), encoded by 857575.3.1395_5_4.peg. MetaNetX MNXR4426.
- H2O + 1-(5-Phosphoribosyl)-AMP => 1-(5-Phosphoribosyl)-5-[(5-phosphoribosylamino)methylideneamino]imidazole-4-carboxamide in the cytoplasm. phosphoribosyl-AMP cyclohydrolase (EC 3.5.4.19), encoded by 857575.3.1395_5_4.peg. MetaNetX MNXR4424.
- 1-(5-Phosphoribosyl)-5-[(5-phosphoribosylamino)methylideneamino]imidazole-4-carboxamide <=> 5-[(5-phospho-1-deoxyribulos-1-ylamino)methylideneamino]-1-(5-phosphoribosyl)imidazole-4-carboxamide in the cytoplasm. 1-(5-phosphoribosyl)-5-[(5-phosphoribosylamino)methylideneamino)imidazole-4-carboxamide isomerase (EC 5.3.1.16), encoded by 857575.3.1216_6.peg. MetaNetX MNXR4439.
- L-glutamine + 5-[(5-phospho-1-deoxyribulos-1-ylamino)methylideneamino]-1-(5-phosphoribosyl)imidazole-4-carboxamide => 5-Amino-1-(5-Phospho-D-ribosyl)imidazole-4-carboxamide + D-erythro-1-(Imidazol-4-yl)glycerol 3-phosphate + L-glutamate + H+ in the cytoplasm. Imidazole-glycerol-3-phosphate synthase (EC 2.4.2.-), encoded by 857575.3.234_7.peg. MetaNetX MNXR31741.
- D-erythro-1-(Imidazol-4-yl)glycerol 3-phosphate => H2O + 3-(Imidazol-4-yl)-2-oxopropyl phosphate in the cytoplasm. imidazoleglycerol-phosphate dehydratase (EC 4.2.1.19), encoded by 857575.3.233_8.peg. MetaNetX MNXR3090.
- 2-Oxoglutarate + L-Histidinol phosphate <=> L-glutamate + 3-(Imidazol-4-yl)-2-oxopropyl phosphate in the cytoplasm. Histidinol-phosphate aminotransferase (EC 2.6.1.9), encoded by 857575.3.1304_9.peg. MetaNetX MNXR31722.
- H2O + L-Histidinol + 2 NAD+ => 3 H+ + L-histidine + 2 NADH in the cytoplasm. histidinol dehydrogenase (EC 1.1.1.23), encoded by 857575.3.1303_15.peg. MetaNetX MNXR2968.
- L-histidine => Ammonium + Urocanate in the cytoplasm. Histidase (EC 4.3.1.3), encoded by WP_003669337.1 or E9S_RS02970. MetaNetX MNXR83116.
- H2O + Urocanate => 4-Imidazolone-5-propanoate in the cytoplasm. Urocanase (EC 4.2.1.49), encoded by E9S_RS02975 or hutU. KEGG R02914; MetaNetX MNXR105150.
- 4-Imidazolone-5-propanoate + H2O => N-Formimidoyl-L-glutamate + H+ in the cytoplasm. Imidazolonepropionase (EC 3.5.2.7), encoded by E9S_RS01510 or WP_003667410.1. Rhea 23663; KEGG R02288; MetaNetX MNXR100896.
- N-Formimidoyl-L-glutamate + H2O + H+ => Formamide + L-glutamate in the cytoplasm. formimidoylglutamase (EC 3.5.3.8), encoded by E9S_RS02965 or E9S_RS02020. MetaNetX MNXR33152.
- L-Histidinol + NAD+ <=> H+ + L-Histidinal + NADH in the cytoplasm. L-histidinol:NAD+ oxidoreductase, encoded by E9S_RS05785 or WP_003660486.1 or WP_003660486.1 or E9S_RS05785. MetaNetX MNXR58251.
- H2O + L-Histidinal + NAD+ => 2 H+ + L-histidine + NADH in the cytoplasm. L-histidinal:NAD+ oxidoreductase, encoded by WP_003660486.1 or E9S_RS05785 or WP_003660486.1 or E9S_RS05785. MetaNetX MNXR59227.
- H2O + imidazole-4-acetaldehyde + NAD+ => 2 H+ + imidazol-4-ylacetate + NADH in the cytoplasm. Imidazole Acetaldeyde Dehydrogenase (EC 1.2.1.3), encoded by E9S_RS02260 or E9S_RS02255 or WP_003669178.1. Rhea 31062; KEGG R04065; MetaNetX MNXR95745.